AGORA2 Enterococcus faecalis B2557: Glutamate metabolism
Organism: Enterococcus faecalis B2557
6 reactions and 6 genes.

1. glutamate racemase, EC 5.1.1.3
   D-Glutamate <-> L-glutamate  (cytosol)
   Genes: 1157359.3.1080.peg

2. L-Alanine Transaminase, EC 2.6.1.2
   2-Oxoglutarate + L-alanine <-> L-glutamate + Pyruvate  (cytosol)
   Genes: 1157359.3.1263.peg

3. Glutamine Synthetase, EC 6.3.1.2
   ATP + L-glutamate + Ammonium -> ADP + L-glutamine + H+ + phosphate  (cytosol)
   Genes: 1157359.3.2069_18.peg

4. L-Glutamate:NADP+ oxidoreductase (transaminating), EC 1.4.1.13
   2 L-glutamate + NADP+ <-> 2-Oxoglutarate + L-glutamine + H+ + NADPH  (cytosol)
   Genes: unknown gene and (SA3_RS16280 or SA3_RS16180)

5. glutamate synthase (NADH2), EC 1.4.1.13
   2-Oxoglutarate + L-glutamine + H+ + NADH -> 2 L-glutamate + NAD+  (cytosol)
   Genes: 1157359.3.2360_2.peg

6. 1-pyrroline-5-carboxylate dehydrogenase, EC 1.5.1.12
   1-Pyrroline-5-carboxylate + 2 H2O + NAD+ -> L-glutamate + H+ + NADH  (cytosol)